Thermotoga maritima MSB8_GCF_000008545.1.seed (wupeng1998/PEAR): Alanine, aspartate and glutamate metabolism
Organism: Thermotoga maritima MSB8
13 reactions and 14 genes.
The model file names no subsystems; reactions are grouped by the subsystem or pathway that their identifiers have in BiGG, VMH, KEGG or MetaCyc, so a group may be only a fragment of its pathway.

reaction | equation | compartment | EC | gene rule | PMID
Carbon-dioxide:ammonia ligase (ADP-forming,carbamate-phosphorylating) | H2O + 2 ATP + CO2 + NH3 -> 2 ADP + Phosphate + 3 H+ + Carbamoylphosphate | cytosol | 6.3.4.16, 6.3.4.16- | WP_004080860.1 | -
L-Citrulline:L-aspartate ligase (AMP-forming) | ATP + L-Aspartate + Citrulline -> PPi + AMP + 2 H+ + L-Argininosuccinate | cytosol | 6.3.4.5 | WP_004082326.1 | -
2-(Nomega-L-arginino)succinate arginine-lyase (fumarate-forming) | L-Argininosuccinate <-> L-Arginine + Fumarate | cytosol | 4.3.2.1 | WP_244261687.1 | -
L-Aspartate ammonia-lyase | L-Aspartate <-> NH3 + Fumarate | cytosol | 3.5.1.38, 4.3.1.1 | WP_004081522.1 | -
L-Aspartate:ammonia ligase (AMP-forming) | ATP + NH3 + L-Aspartate -> PPi + AMP + 2 H+ + L-Asparagine | cytosol | 6.3.1.1, 6.3.5.4 | - | -
L-Alanine:2-oxoglutarate aminotransferase | 2-Oxoglutarate + L-Alanine <-> Pyruvate + L-Glutamate | cytosol | 2.6.1.2 | WP_004082214.1 | -
L-glutamine:D-fructose-6-phosphate isomerase (deaminating) | L-Glutamine + D-fructose-6-phosphate <-> L-Glutamate + D-Glucosamine phosphate | cytosol | 2.6.1.16 | WP_004082756.1 | -
L-Glutamate:NAD+ oxidoreductase (deaminating) | H2O + NAD + L-Glutamate <-> NADH + NH3 + 2-Oxoglutarate + H+ | cytosol | 1.4.1.2, 1.4.1.3, 1.4.1.4 | WP_004080520.1 | -
L-Glutamate:NADP+ oxidoreductase (deaminating) | H2O + NADP + L-Glutamate <-> NADPH + NH3 + 2-Oxoglutarate + H+ | cytosol | 1.4.1.3, 1.4.1.4 | WP_004080520.1 or WP_004083229.1 or WP_004080443.1 | -
L-Aspartate:2-oxoglutarate aminotransferase | 2-Oxoglutarate + L-Aspartate <-> L-Glutamate + Oxaloacetate | cytosol | 2.6.1.1 | WP_004080007.1 | -
L-Glutamate:ammonia ligase (ADP-forming) | ATP + NH3 + L-Glutamate -> ADP + Phosphate + L-Glutamine + H+ | cytosol | 6.3.1.2 | WP_004080619.1 | -
L-Glutamine amidohydrolase | H2O + L-Glutamine -> NH3 + L-Glutamate | cytosol | 3.5.1.2, 3.5.1.38, 6.3.5.4 | WP_004080010.1 or WP_004081324.1 or WP_004081322.1 | -
L-Glutamate:NADP+ oxidoreductase (transaminating) | NADP + 2 L-Glutamate <-> NADPH + 2-Oxoglutarate + L-Glutamine + H+ | cytosol | 1.4.1.13 | WP_004083229.1 or WP_004080443.1 | -

Genes: WP_004082214.1, WP_244261687.1, WP_004082756.1, WP_004080520.1, WP_004080619.1, WP_004080860.1, WP_004080010.1, WP_004081324.1, WP_004081322.1, WP_004083229.1, WP_004080443.1, WP_004080007.1, WP_004082326.1, WP_004081522.1